# ABC transporters - Pseudomonas aeruginosa NCGM 1900
KEGG pathway paeb02010
Organism: Pseudomonas aeruginosa NCGM 1900 (Prokaryotes > Bacteria > other Gammaproteobacteria > Pseudomonas)
The steps and any description are KEGG's general ones. This genome's genes are matched to them by orthology.
Class: Environmental Information Processing > Membrane transport

Interactions and regulation (reference wiring, genes placed by orthology):
Sulfate/Thiosulfate is linked to the complex of cysA + cysW + cysT + cysP (relation type not given).
Orthophosphate is linked to the complex of pstB + pstA + pstC + NCGM1900_3975 [pstS]/NCGM1900_6214 [pstS] (relation type not given).
L-Lysine/L-Arginine/L-Ornithine is linked to the complex of hisQ + hisM + hisP (relation type not given).
Orthophosphoric monoester is linked to the complex of phnC/NCGM1900_2962 [phnC] + phnE/NCGM1900_2960 [phnE]/NCGM1900_2961 [phnE] + phnD/NCGM1900_2963 [phnD] (relation type not given).
L-Histidine is linked to the complex of hisP + hisQ + hisM + hisJ (relation type not given).
Lipopolysaccharide is linked to the complex of wzt + wzm (relation type not given).
Taurine is linked to the complex of NCGM1900_1030 [tauB] + NCGM1900_1031 [tauC] + NCGM1900_1029 [tauA] (relation type not given).
Alkanesulfonate is linked to the complex of atsC/ssuB/NCGM1900_4222 [ssuB] + atsB/ssuC/NCGM1900_4223 [ssuC] + atsR group (atsR, ssuA, NCGM1900_3916 [ssuA], NCGM1900_3919 [ssuA], NCGM1900_3920 [ssuA], NCGM1900_4221 [ssuA]) (relation type not given).
L-Glutamate/L-Aspartate is linked to the complex of gltL + gltJ + gltK + ybeJ (relation type not given).
Spermidine/Putrescine is linked to the complex of potA/NCGM1900_0325 [potA] + potB/NCGM1900_0324 [potB] + potC/NCGM1900_0323 [potC] + potD/NCGM1900_0322 [potD] (relation type not given).
Fe3+ is linked to the complex of NCGM1900_2746 [afuC] + hitB/NCGM1900_6012 [afuB] + hitA/fbpA (relation type not given).
Molybdate is linked to the complex of modC + modB + modA (relation type not given).
L-Cystine is linked to the complex of yecS + fliY (relation type not given).
L-Amino acid is linked to yhdW (relation type not given).
Lipoprotein is linked to the complex of lolD + lolC/lolE (relation type not given).
Putrescine is linked to the complex of spuH + spuF + spuD group (spuD, spuE, potF4, potF, NCGM1900_0292 [potF], NCGM1900_1356 [potF]) + spuG (relation type not given).
L-Arginine/L-Ornithine is linked to the complex of aotP + aotQ + aotM + aotJ/NCGM1900_1108 [aotJ] (relation type not given).
Lipopolysaccharide is linked to the complex of NCGM1900_2292 [lptB] + yjgQ + yjgP (relation type not given).
Heme is linked to the complex of ccmA + ccmB + ccmC (relation type not given).
Maltose/Maltodextrin is linked to mtlk/gltK (relation type not given).
Betaine/Choline/L-Proline is linked to the complex of proV/NCGM1900_6227 [proV] + proW/NCGM1900_6228 [proW] + proX group (proX, NCGM1900_0028 [proX], NCGM1900_3056 [proX], NCGM1900_5860 [proX], NCGM1900_6229 [proX], NCGM1900_6240 [proX]) (relation type not given).
Betaine/Choline/L-Proline is linked to the complex of NCGM1900_1082 [opuA] + NCGM1900_1083 [opuBD]/NCGM1900_1085 [opuBD] + NCGM1900_1084 [opuC] (relation type not given).
Galactose oligosaccharide/Cyclomaltodextrin/Maltodextrin is linked to mtlk/gltK (relation type not given).
Hydroxyproline is linked to the complex of NCGM1900_1316 [lhpP] + NCGM1900_1318 [lhpM] + glnQ + NCGM1900_1319 [lhpN] (relation type not given).
L-Lysine/L-Arginine/L-Ornithine is linked to the complex of NCGM1900_5932 [putative lysine/arginine/ornithine/histidine/octopine transport system permease protein] + NCGM1900_5930 [putative lysine/arginine/ornithine/histidine/octopine transport system ATP-binding protein] + NCGM1900_5933 [putative lysine/arginine/ornithine/histidine/octopine transport system permease protein] + NCGM1900_5931 [putative lysine/arginine/ornithine/histidine/octopine transport system substrate-binding protein] (relation type not given).
L-Valine/L-Leucine/L-Isoleucine is linked to the complex of braG/livF + livG/braF + livM/braE + braD + braC/amiC/NCGM1900_5655 [livK] (relation type not given).
Melibiose/Raffinose/Isomaltotriose is linked to gltK (relation type not given).
Mannitol/D-Sorbitol is linked to the complex of mtlk/gltK + mtlG + mtlF + mtlE (relation type not given).
D-Methionine is linked to the complex of metN-1/abc + metI-1/yaeE + metQ-l/NCGM1900_1036 [metQ]/NCGM1900_6364 [metQ] (relation type not given).
Urea is linked to the complex of NCGM1900_5602 [urtE] + NCGM1900_5601 [urtD] + NCGM1900_5600 [urtC] + NCGM1900_5599 [urtB] + NCGM1900_5598 [urtA] (relation type not given).
Sucrose/Maltose/alpha,alpha-Trehalose is linked to gltK (relation type not given).
Dipeptide/Heme/5-Aminolevulinate is linked to the complex of dppF + dppD + dppC + NCGM1900_2336 [dppB] + NCGM1900_2328 [dppA] group (NCGM1900_2328 [dppA], NCGM1900_2329 [dppA], NCGM1900_2332 [dppA], NCGM1900_2335 [dppA], NCGM1900_6160 [dppA]) (relation type not given).
alpha,alpha-Trehalose/Maltose is linked to mtlk (relation type not given).
Cellobiose is linked to gltK (relation type not given).
alpha-1,5-L-Arabinobiose/alpha-1,5-L-Arabinotriose/alpha-1,5-L-Arabinotetraose is linked to gltK (relation type not given).
Chitobiose is linked to gltK (relation type not given).
Phospholipid is linked to the complex of yrbF/NCGM1900_2287 [mlaF] + yrbE/NCGM1900_2286 [mlaE] + ttg2D + NCGM1900_2285 [mlaD]/NCGM1900_3085 [mlaD] + NCGM1900_2283 [mlaB] (relation type not given).
Vitamin B12 is linked to NCGM1900_0916 [btuF] (relation type not given).
Coelichelin/Fe-enterobactin is linked to the complex of fepB + fepD + fepC + fepG (relation type not given).
D-Glucose/D-Mannose is linked to the complex of gltK + gltG + gltF + gltB (relation type not given).
Adenosine/Inosine/Uridine is linked to the complex of NCGM1900_0138 [bmpA] + NCGM1900_0128 [nupC] + NCGM1900_0126 [nupA] + NCGM1900_0127 [nupB] (relation type not given).
Zinc cation is linked to the complex of znuC/NCGM1900_4122 [znuC] + znuB/NCGM1900_4121 [znuB] + znuA/NCGM1900_4123 [znuA] (relation type not given).
AI-2/D-Ribose/D-Xylose is linked to the complex of rbsA + rbsC + rbsB (relation type not given).

Genes:
livG (NCGM1900_1537): leucine/isoleucine/valine transporter ATP-binding subunit [K01995]
braF (NCGM1900_5652): ABC transporter ATP-binding protein [K01995]
braG (NCGM1900_1538): branched-chain amino acid transport protein [K01996]
livF (NCGM1900_5651): ABC transporter ATP-binding protein [K01996]
braD (NCGM1900_1535): branched-chain amino acid transport protein [K01997]
braD (NCGM1900_5654): putative permease of ABC branched chain amino acid transporter [K01997]
livM (NCGM1900_1536): leucine/isoleucine/valine transporter permease subunit [K01998]
braE (NCGM1900_5653): putative permease of ABC branched-chain amino acid transporter [K01998]
braC (NCGM1900_1534): branched-chain amino acid transport protein [K01999]
amiC (NCGM1900_2911): aliphatic amidase expression-regulating protein [K01999]
NCGM1900_5655: putative binding protein component of ABC transporter [K01999]
proV (NCGM1900_5851): putative ATP-binding component of ABC transporter [K02000; EC 7.6.2.9]
NCGM1900_6227: putative glycine betaine/L-proline ABC transporter, ATP-binding subunit [K02000; EC 7.6.2.9]
proW (NCGM1900_5852): ABC transporter permease [K02001]
NCGM1900_6228: putative BC-type proline/glycine betaine transport system, permease component [K02001]
NCGM1900_0028: hypothetical protein [K02002]
NCGM1900_3056: putative glycine betaine-binding protein precursor [K02002]
proX (NCGM1900_5853): putative binding protein component of ABC transporter [K02002]
NCGM1900_5860: putative ABC transporter, periplasmic substrate-binding protein [K02002]
NCGM1900_6229: hypothetical protein [K02002]
NCGM1900_6240: hypothetical protein [K02002]
NCGM1900_2746: ABC transporter ATP-binding protein [K02010; EC 7.2.2.7]
hitB (NCGM1900_5410): putative iron ABC transporter, permease protein [K02011]
NCGM1900_6012: putative iron ABC transporter, permease protein [K02011]
hitA (NCGM1900_5409): ferric iron-binding periplasmic protein [K02012]
fbpA (NCGM1900_6013): putative binding protein component of ABC iron transporter [K02012]
modC (NCGM1900_4631): molybdenum transport protein [K02017; EC 7.3.2.5]
modB (NCGM1900_4630): molybdenum transport protein [K02018]
modA (NCGM1900_4629): molybdate-binding periplasmic protein precursor [K02020]
pstB (NCGM1900_6211): phosphate ABC transporter, ATP-binding protein [K02036; EC 7.3.2.1]
pstC (NCGM1900_6213): membrane protein component of ABC phosphate transporter [K02037]
pstA (NCGM1900_6212): phosphate ABC transporter, permease protein [K02038]
NCGM1900_3975: hypothetical protein [K02040]
NCGM1900_6214: hypothetical protein [K02040]
phnC (NCGM1900_2888): ATP-binding component of ABC phosphonate transporter [K02041; EC 7.3.2.2]
NCGM1900_2962: ABC transporter ATP-binding protein [K02041; EC 7.3.2.2]
phnE (NCGM1900_2890): phosphonate ABC transporter permease protein [K02042]
NCGM1900_2960: ABC transporter permease [K02042]
NCGM1900_2961: ABC transporter permease [K02042]
phnD (NCGM1900_2889): binding protein component of ABC phosphonate transporter [K02044]
NCGM1900_2963: hypothetical protein [K02044]
cysA (NCGM1900_0275): sulfate transport protein [K02045; EC 7.3.2.3]
cysT (NCGM1900_0277): sulfate transport protein [K02046]
cysW (NCGM1900_0276): sulfate transport protein [K02047]
cysP (NCGM1900_5091): sulfate-binding protein of ABC transporter [K02048]
NCGM1900_2287: ABC transporter ATP-binding protein [K02065]
yrbF (NCGM1900_3086): putative ATP-binding component of ABC transporter [K02065]
NCGM1900_2286: ABC transporter permease [K02066]
yrbE (NCGM1900_3087): putative permease of ABC transporter [K02066]
NCGM1900_2285: hypothetical protein [K02067]
NCGM1900_3085: hypothetical protein [K02067]
metN-1 (NCGM1900_4182): putative ATP-binding component of ABC transporter [K02071]
abc (NCGM1900_6362): putative ATP-binding component of ABC transporter [K02071]
metI-1 (NCGM1900_4181): putative permease of ABC transporter [K02072]
yaeE (NCGM1900_6363): putative permease of ABC transporter [K02072]
NCGM1900_1036: hypothetical protein [K02073]
metQ-l (NCGM1900_4183): hypothetical protein [K02073]
NCGM1900_6364: putative TonB-dependent receptor [K02073]
ccmA (NCGM1900_5110): cytochrome c biogenesis protein [K02193; EC 7.6.2.5]
ccmB (NCGM1900_5109): heme exporter protein [K02194]
ccmC (NCGM1900_5108): heme exporter protein [K02195]
NCGM1900_5107: putative heme exporter protein [K02196]
fliY (NCGM1900_0313): putative binding protein component of ABC transporter [K02424]
NCGM1900_4139: putative ABC export system, membrane fusion protein [K05685; EC 7.6.2.-]
NCGM1900_1084: putative binding protein component of ABC transporter [K05845]
NCGM1900_1083: ABC transporter permease [K05846]
NCGM1900_1085: ABC transporter permease [K05846]
NCGM1900_1082: ABC transporter ATP-binding protein [K05847; EC 7.6.2.9]
NCGM1900_0916: hypothetical protein [K06858]
NCGM1900_2292: putative ATP-binding component of ABC transporter [K06861; EC 7.5.2.5]
yjgP (NCGM1900_1147): hypothetical protein [K07091]
NCGM1900_2283: hypothetical protein [K07122]
ttg2D (NCGM1900_2284): hypothetical protein [K07323]
NCGM1900_0138: hypothetical protein [K07335]
wzm (NCGM1900_3833): putative permease of ABC-2 transporter [K09690]
wzm (NCGM1900_6306): membrane subunit of A-band LPS efflux transporter [K09690]
wzt (NCGM1900_6305): ABC subunit of A-band LPS efflux transporter [K09691; EC 7.5.2.14]
lolC (NCGM1900_3318): hypothetical protein [K09808]
lolE (NCGM1900_3320): hypothetical protein [K09808]
lolD (NCGM1900_3319): putative lipoprotein releasing system ATP-binding protein [K09810; EC 7.6.2.-]
ftsX (NCGM1900_0380): cell division protein [K09811]
ftsE (NCGM1900_0379): cell division ATP-binding protein [K09812]
NCGM1900_4123: putative adhesion protein [K09815]
znuA (NCGM1900_6357): putative adhesin [K09815]
NCGM1900_4121: putative permease of ABC transporter [K09816]
znuB (NCGM1900_6360): permease of ABC zinc transporter [K09816]
NCGM1900_4122: putative ATP-binding component of ABC transporter [K09817; EC 7.2.2.20]
znuC (NCGM1900_6359): zinc transporter [K09817; EC 7.2.2.20]
yhdW (NCGM1900_1116): putative amino acid-binding protein [K09969]
ybeJ (NCGM1900_5229): putative binding protein component of ABC transporter [K10001]
gltK (NCGM1900_5231): putative permease of ABC transporter [K10002]
gltJ (NCGM1900_5230): putative permease of ABC transporter [K10003]
gltL (NCGM1900_5232): putative ATP-binding component of ABC transporter [K10004; EC 7.4.2.1]
yecS (NCGM1900_0312): putative permease of ABC transporter [K10009]
hisJ (NCGM1900_3388): periplasmic histidine-binding protein [K10014]
hisM (NCGM1900_3386): histidine ABC transporter, inner membrane permease [K10015]
hisQ (NCGM1900_3387): histidine transport system permease protein [K10016]
hisP (NCGM1900_3385): ATP-binding component of histidine transport [K10017; EC 7.4.2.1]
NCGM1900_1108: putative amino acid ABC transporter [K10022]
aotJ (NCGM1900_1834): arginine/ornithine binding protein [K10022]
aotM (NCGM1900_1832): arginine/ornithine transport protein [K10023]
aotQ (NCGM1900_1833): arginine/ornithine transport protein [K10024]
aotP (NCGM1900_1830): arginine/ornithine transport protein [K10025; EC 7.4.2.1]
mtlk (NCGM1900_4192): putative ATP-binding component of ABC maltose/mannitol transporter [K10111; EC 7.5.2.-]
gltK (NCGM1900_3113): putative ATP-binding component of ABC transporter [K10112; EC 7.5.2.-]
mtlE (NCGM1900_4195): putative binding protein component of ABC maltose/mannitol transporter [K10227]
mtlF (NCGM1900_4194): putative binding-protein-dependent maltose/mannitol transport protein [K10228]
mtlG (NCGM1900_4193): putative binding-protein-dependent maltose/mannitol transport protein [K10229]
rbsB (NCGM1900_4542): binding protein component precursor of ABC ribose transporter [K10439]
rbsC (NCGM1900_4540): membrane protein component of ABC ribose transporter [K10440]
rbsA (NCGM1900_4541): ribose transporter [K10441; EC 7.5.2.7]
NCGM1900_1030: taurine ABC transporter ATP-binding protein [K10831; EC 7.6.2.7]
NCGM1900_0322: putative binding protein component of ABC transporter [K11069]
potD (NCGM1900_2667): polyamine ABC transporter [K11069]
NCGM1900_0323: putative permease of ABC transporter [K11070]
potC (NCGM1900_2668): polyamine transport protein [K11070]
NCGM1900_0324: putative permease of ABC transporter [K11071]
potB (NCGM1900_2669): polyamine transport protein [K11071]
NCGM1900_0325: putative ATP-binding component of ABC transporter [K11072; EC 7.6.2.11]
potA (NCGM1900_2670): polyamine transport protein [K11072; EC 7.6.2.11]
NCGM1900_0292: periplasmic polyamine binding protein [K11073]
spuD (NCGM1900_0297): polyamine transport protein [K11073]
spuE (NCGM1900_0298): polyamine transport protein [K11073]
NCGM1900_1356: polyamine ABC transporter substrate-binding protein [K11073]
potF4 (NCGM1900_3785): putative periplasmic spermidine/putrescine-binding protein [K11073]
potF (NCGM1900_3923): putative periplasmic spermidine/putrescine-binding protein [K11073]
potF (NCGM1900_5176): putative periplasmic spermidine/putrescine-binding protein [K11073]
spuH (NCGM1900_0301): polyamine transport protein [K11074]
spuG (NCGM1900_0300): polyamine transport protein [K11075]
spuF (NCGM1900_0299): polyamine transport protein [K11076; EC 7.6.2.16]
msbA (NCGM1900_5749): transport protein [K11085; EC 7.5.2.6]
yjgQ (NCGM1900_1148): hypothetical protein [K11720]
NCGM1900_5598: hypothetical protein [K11959]
NCGM1900_5599: putative branched-chain amino acid ABC transporter permease protein [K11960]
NCGM1900_5600: putative permease of ABC transporter [K11961]
NCGM1900_5601: putative ATP-binding component of ABC transporter [K11962]
NCGM1900_5602: putative ABC transport ATP-binding subunit [K11963]
NCGM1900_2328: putative binding protein component of ABC transpoter [K12368]
NCGM1900_2329: putative binding protein component of ABC transpoter [K12368]
NCGM1900_2332: putative binding protein component of ABC transpoter [K12368]
NCGM1900_2335: putative binding protein component of ABC dipeptid [K12368]
NCGM1900_6160: putative binding protein component of ABC dipeptide transporter [K12368]
NCGM1900_2336: ABC transporter permease [K12369]
dppC (NCGM1900_2337): ABC transporter permease [K12370]
dppD (NCGM1900_2338): ABC transporter ATP-binding protein [K12371]
dppF (NCGM1900_2339): dipeptide transporter ATP-binding subunit [K12372]
aprD (NCGM1900_1332): alkaline protease secretion protein [K12536]
hasD (NCGM1900_2865): transport protein [K12536]
NCGM1900_4614: putative ATP-binding/permease fusion ABC transporter [K12541]
cvaB (NCGM1900_0814): putative toxin transporter [K13409]
NCGM1900_4426: putative binding protein component of ABC transporter [K13893]
NCGM1900_4687: putative solute-binding protein [K13893]
NCGM1900_4688: putative binding protein component of ABC transporter [K13893]
NCGM1900_4425: putative peptide ABC transporter, permease protein [K13894]
NCGM1900_4689: ABC transporter permease [K13894]
yejE (NCGM1900_4424): putative permease of ABC transporter [K13895]
NCGM1900_4690: putative permease of ABC transporter [K13895]
NCGM1900_4423: putative ATP-binding component of ABC transporter [K13896]
NCGM1900_4691: putative ATP-binding component of ABC transporter [K13896]
NCGM1900_1029: taurine ABC transporter periplasmic protein [K15551]
NCGM1900_1031: taurine ABC transporter permease [K15552]
atsR (NCGM1900_0179): putative binding protein component of ABC transporter [K15553]
ssuA (NCGM1900_2821): hypothetical protein [K15553]
ssuA (NCGM1900_2825): hypothetical protein [K15553]
NCGM1900_3916: putative periplasmic aliphatic sulfonate-binding protein [K15553]
NCGM1900_3919: putative periplasmic aliphatic sulfonate-binding protein [K15553]
NCGM1900_3920: putative periplasmic aliphatic sulfonate-binding protein [K15553]
ssuA (NCGM1900_3921): putative periplasmic aliphatic sulfonate-binding protein [K15553]
NCGM1900_4221: putative ABC transporter, periplasmic binding protein [K15553]
atsB (NCGM1900_0178): putative permease of ABC transporter [K15554]
ssuC (NCGM1900_2822): ABC transporter permease [K15554]
ssuC (NCGM1900_2827): ABC transporter permease [K15554]
NCGM1900_4223: putative permease of ABC transporter [K15554]
atsC (NCGM1900_0177): ABC transporter ATP-binding protein [K15555; EC 7.6.2.14]
ssuB (NCGM1900_2823): ABC transporter ATP-binding protein [K15555; EC 7.6.2.14]
ssuB (NCGM1900_2828): aliphatic sulfonates transport ATP-binding subunit [K15555; EC 7.6.2.14]
NCGM1900_4222: putative ABC transporter ATP-binding component [K15555; EC 7.6.2.14]
gltB (NCGM1900_3110): putative binding protein component of ABC sugar transporter [K17315]
gltF (NCGM1900_3111): putative permease of ABC sugar transporter [K17316]
gltG (NCGM1900_3112): putative permease of ABC sugar transporter [K17317]
bapA (NCGM1900_3064): putative ATP-binding/permease fusion ABC transporter [K18893]
nosF (NCGM1900_2878): ABC-type multidrug transport system ATPase [K19340]
nosY (NCGM1900_2877): transmembrane protein [K19341]
NCGM1900_5931: putative periplasmic binding protein [K23055]
NCGM1900_5932: ABC transporter permease [K23056]
NCGM1900_5933: ABC transporter permease [K23057]
NCGM1900_5930: ABC transporter ATP-binding protein [K23058; EC 7.4.2.1]
NCGM1900_1316: putative binding protein component of ABC transporter [K23061]
NCGM1900_1318: putative permease of ABC transporter [K23062]
NCGM1900_1319: ABC transporter permease [K23063]
glnQ (NCGM1900_1320): putative ATP-binding component of ABC transporter [K23064; EC 7.4.2.1]
sbp (NCGM1900_0278): sulfate-binding protein precursor [K23163]
fepB (NCGM1900_0797): iron-enterobactin transporter periplasmic binding protein [K23185]
fepD (NCGM1900_0796): ferric enterobactin transport protein [K23186]
fepG (NCGM1900_0795): ferric enterobactin transport protein [K23187]
fepC (NCGM1900_0798): ferric enterobactin transport protein [K23188; EC 7.2.2.17, 7.2.2.-]
NCGM1900_0127: putative permease [K23535]
NCGM1900_0128: putative permease [K23536]
NCGM1900_0126: putative ATP-binding component of ABC transporter [K23537]
